Inorganic Ion Transport and Metabolism in an organism or community that the file does not name
Subsystem of SRR9206218.asm1 (Gibbons-Lab/2021_microbiome_course_data), a genome-scale metabolic model of an organism or community that the file does not name. It holds 62 reactions and 39 genes.
The model file names no subsystems; reactions are grouped by the subsystem or pathway that their identifiers have in BiGG, VMH, KEGG or MetaCyc, so a group may be only a fragment of its pathway.

1. Calcium / sodium antiporter (1:1)
   Calcium [cytosol] + Sodium [periplasm] <=> Calcium [periplasm] + Sodium [cytosol]
   Genes: k141_1074_17

2. 23dhbsz3  Fe III import
   2-3-dihydroxybenzoylserine trimer-Fe-III [extracellular space] + H+ [periplasm] => 2-3-dihydroxybenzoylserine trimer-Fe-III [periplasm] + H+ [cytosol]
   Genes: k141_1247_2 or (k141_1247_2 and k141_1309_50)

3. 23dhbsz3 Fe III transport via ABC system periplasm
   ATP [cytosol] + 2-3-dihydroxybenzoylserine trimer-Fe-III [periplasm] + H2O [cytosol] => ADP [cytosol] + 2-3-dihydroxybenzoylserine trimer-Fe-III [cytosol] + H+ [cytosol] + Phosphate [cytosol]
   Genes: k141_1158_100 and k141_701_172

4. Fe3dhbzs3 Fe III reduction and offloading
   2 2-3-dihydroxybenzoylserine trimer-Fe-III + Reduced FMN => 2 2-3-dihydroxybenzoylserine trimer + 2 Fe2+ + FMN C17H19N4O9P + 4 H+  (cytosol)

5. 23DHBS polymer hydrolase
   2-3-dihydroxybenzoylserine trimer + H2O => 2-3-dihydroxybenzoylserine dimer + 2,3-dihydroxybenzoylserine + H+  (cytosol)

6. 23DHBS polymer hydrolase
   2-3-dihydroxybenzoylserine dimer + H2O => 2 2,3-dihydroxybenzoylserine + H+  (cytosol)

7. FMNH2-dependent monooxygenase (methanesulfonate), EC 1.14.14.34, 1.14.14.5
   Reduced FMN + Methanesulfonate + O2 => Formaldehyde + FMN C17H19N4O9P + H2O + H+ + Sulfite  (cytosol)

8. Iron (II) transport via ABC system (periplasm)
   ATP [cytosol] + Fe2+ [periplasm] + H2O [cytosol] => ADP [cytosol] + Fe2+ [cytosol] + H+ [cytosol] + Phosphate [cytosol]
   Genes: k141_49_17 or (k141_1254_26 and k141_701_172)

9. Iron (+2) transport in via permease (no H+)
   Fe2+ [periplasm] => Fe2+ [cytosol]
   Genes: k141_1074_18

10. Iron transport from ferric-dicitrate via ABC system (periplasm)
   ATP [cytosol] + Fe(III)dicitrate [periplasm] + H2O [cytosol] => ADP [cytosol] + 2 Citrate [cytosol] + Iron (Fe3+) [cytosol] + H+ [cytosol] + Phosphate [cytosol]
   Genes: k141_601_116 or (k141_1158_100 and k141_701_172) or (k141_701_172 and k141_701_173)

11. Staphyloferrin A synthase
   2 ATP + 2 Citrate + 3 H+ + Ornithine => 2 AMP + 2 Diphosphate + Staphyloferrin A  (cytosol)

12. Fe-enterobactin transport via ABC system (periplasm), EC 3.6.3.34
   ATP [cytosol] + Fe-enterobactin [periplasm] + H2O [cytosol] => ADP [cytosol] + Fe-enterobactin [cytosol] + H+ [cytosol] + Phosphate [cytosol]
   Genes: k141_1158_100 and k141_701_172

13. Fe-enterobactin reduction (Fe(III)-unloading)
   2 Fe-enterobactin + Reduced FMN => 2 Enterochelin + 2 Fe2+ + FMN C17H19N4O9P + 2 H+  (cytosol)

14. Enterochelin transport (secretion periplasm)
   Enterochelin [periplasm] + H+ [periplasm] => Enterochelin [extracellular space] + H+ [cytosol]

15. Ferroxidase, EC 1.16.3.1
   4 Fe2+ + 4 H+ + O2 => 4 Iron (Fe3+) + 2 H2O  (periplasm)

16. Iron (III) transport via ABC system (periplasm to cytoplasm), EC 3.6.3.30
   ATP [cytosol] + Iron (Fe3+) [periplasm] + H2O [cytosol] => ADP [cytosol] + Iron (Fe3+) [cytosol] + H+ [cytosol] + Phosphate [cytosol]
   Genes: k141_1231_22 or (k141_1231_22 and k141_1231_36)

17. Hydrogen sulfide oxidation
   Hydrogen sulfide + 2 O2 => 2 H+ + Sulfate  (cytosol)
   Genes: none (spontaneous)

18. Mercury (Hg+2) ABC transporter (periplasm)
   ATP [cytosol] + H2O [cytosol] + Mercury charged 2 [cytosol] => ADP [cytosol] + H+ [cytosol] + Mercury charged 2 [periplasm] + Phosphate [cytosol]
   Genes: k141_1133_65 or k141_1302_9

19. Magnesium (+2) transport in via diffusion
   Magnesium [periplasm] => Magnesium [cytosol]
   Genes: k141_701_77

20. Magnesium (Mg+2) ABC transporter (ubtake, periplasm), EC 3.6.3.2
   ATP [cytosol] + H2O [cytosol] + Magnesium [periplasm] => ADP [cytosol] + H+ [cytosol] + Magnesium [cytosol] + Phosphate [cytosol]
   Genes: k141_1321_141 or k141_608_48

21. Nitrious oxide transport (diffusion)
   Nitrous oxide [periplasm] <=> Nitrous oxide [cytosol]
   Genes: none (spontaneous)

22. Sodium proton antiporter (H:NA is 2) (periplasm)
   2 H+ [periplasm] + Sodium [cytosol] => 2 H+ [cytosol] + Sodium [periplasm]
   Genes: k141_608_18

23. Sodium transport out via proton antiport (cytoplasm to periplasm)
   H+ [periplasm] + Sodium [cytosol] => H+ [cytosol] + Sodium [periplasm]
   Genes: k141_1014_5 or k141_1309_13

24. Ammonia reversible transport (periplasm)
   Ammonium [periplasm] <=> Ammonium [cytosol]
   Genes: none (spontaneous)

25. O2 transport via diffusion (periplasm)
   O2 [periplasm] <=> O2 [cytosol]
   Genes: none (spontaneous)

26. Phosphate transport via ABC system (uptake, periplasm), EC 3.6.3.27
   ATP [cytosol] + H2O [cytosol] + Phosphate [periplasm] => ADP [cytosol] + H+ [cytosol] + 2 Phosphate [cytosol]
   Genes: k141_982_2

27. Salmochelin S4 Fe III transport via ABC system periplasm
   ATP [cytosol] + H2O [cytosol] + Salmochelin-S4-Fe-III [periplasm] => ADP [cytosol] + H+ [cytosol] + Phosphate [cytosol] + Salmochelin-S4-Fe-III [cytosol]
   Genes: k141_1158_100 and k141_701_172

28. Salmochelin S4 Fe III reduction Fe III unloading
   FADH2 + 2 Salmochelin-S4-Fe-III => FAD + 2 Fe2+ + 4 H+ + 2 Salmochelin-S4  (cytosol)

29. Salmochelin S4 transport secretion periplasm
   H+ [periplasm] + Salmochelin-S4 [periplasm] => H+ [cytosol] + Salmochelin-S4 [extracellular space]

30. Selenite transport via diffusion, cytosol
   Selenite [extracellular space] <=> Selenite [cytosol]

31. Selenatenate transport via ABC system (periplasm)
   ATP [cytosol] + H2O [cytosol] + Selenate [periplasm] => ADP [cytosol] + H+ [cytosol] + Phosphate [cytosol] + Selenate [cytosol]
   Genes: k141_1131_40 or k141_267_34 or k141_728_58

32. Selenate reductase
   Menaquinol 8 + Selenate => H2O + Menaquinone 8 + Selenite  (cytosol)
   Genes: k141_740_2

33. Selenate transport via proton symport (periplasm)
   2 H+ [periplasm] + Selenate [periplasm] => 2 H+ [cytosol] + Selenate [cytosol]
   Genes: k141_267_34

34. Selenite ABC transporter (periplasm)
   ATP [cytosol] + H2O [cytosol] + Selenite [periplasm] => ADP [cytosol] + H+ [cytosol] + Phosphate [cytosol] + Selenite [cytosol]
   Genes: k141_267_34

35. Selenite transport via proton symport (periplasm)
   H+ [periplasm] + Selenite [periplasm] => H+ [cytosol] + Selenite [cytosol]
   Genes: k141_267_34

36. Sulfate transport via ABC system (periplasm), EC 3.6.3.25
   ATP [cytosol] + H2O [cytosol] + Sulfate [periplasm] => ADP [cytosol] + H+ [cytosol] + Phosphate [cytosol] + Sulfate [cytosol]
   Genes: k141_267_34 or k141_728_58

37. Thiosulfate transport via ABC system (periplasm), EC 3.6.3.25
   ATP [cytosol] + H2O [cytosol] + Thiosulfate [periplasm] => ADP [cytosol] + H+ [cytosol] + Phosphate [cytosol] + Thiosulfate [cytosol]
   Genes: k141_267_34 or k141_728_58

38. Cadmium (Cd+2) ABC transporter (periplasm), EC 3.6.3.3, 3.6.3.46
   ATP [cytosol] + Cadmium [cytosol] + H2O [cytosol] => ADP [cytosol] + Cadmium [periplasm] + H+ [cytosol] + Phosphate [cytosol]
   Genes: k141_1011_1 or k141_1133_65 or k141_1302_9

39. Cadmium (+2) transport in via permease (no H+)
   Cadmium [periplasm] => Cadmium [cytosol]
   Genes: k141_1074_18

40. Cadmium (Cd+2) transport out via proton antiport (periplasm)
   Cadmium [cytosol] + H+ [periplasm] => Cadmium [periplasm] + H+ [cytosol]
   Genes: k141_701_25

41. Chloride transport out via proton antiport (2:1) (periplasm)
   2 Chloride [cytosol] + H+ [periplasm] => 2 Chloride [periplasm] + H+ [cytosol]
   Genes: k141_601_34

42. Chloride ion transport in via diffusion (periplasm)
   Chloride [periplasm] => Chloride [cytosol]
   Genes: k141_601_34

43. Cobalt (Co+2) ABC transporter (periplasm)
   ATP [cytosol] + Co2+ [cytosol] + H2O [cytosol] => ADP [cytosol] + Co2+ [periplasm] + H+ [cytosol] + Phosphate [cytosol]
   Genes: k141_1133_65 or k141_1302_9 or k141_388_18

44. Cobalt transport in via permease (no H+)
   Co2+ [periplasm] => Co2+ [cytosol]
   Genes: k141_1074_18 or k141_701_77

45. Cobalt (Co+2) transport out via proton antiport (periplasm)
   Co2+ [cytosol] + H+ [periplasm] => Co2+ [periplasm] + H+ [cytosol]
   Genes: k141_701_25

46. Cobalt II transport via ABC system periplasm I
   ATP [cytosol] + Co2+ [periplasm] + H2O [cytosol] => ADP [cytosol] + Co2+ [cytosol] + H+ [cytosol] + Phosphate [cytosol]
   Genes: k141_1133_70 or k141_388_18

47. Copper (Cu+2) ABC transporter (periplasm), EC 3.6.3.4
   ATP [cytosol] + Copper [cytosol] + H2O [cytosol] => ADP [cytosol] + Copper [periplasm] + H+ [cytosol] + Phosphate [cytosol]
   Genes: k141_1133_65 or k141_1302_9

48. Copper transport in via permease (no H+)
   Copper [periplasm] => Copper [cytosol]
   Genes: k141_1074_18

49. Potassium ABC transporter (periplasm), EC 3.6.3.10, 3.6.3.12
   ATP [cytosol] + H2O [cytosol] + Potassium [periplasm] => ADP [cytosol] + H+ [cytosol] + Potassium [cytosol] + Phosphate [cytosol]
   Genes: (k141_1302_10 and k141_1302_9) or (k141_1302_10 and k141_1302_8 and k141_1302_9) or (k141_1302_10 and k141_1302_6 and k141_1302_8 and k141_1302_9)

50. Potassium transport out via proton antiport (periplasm)
   H+ [periplasm] + Potassium [cytosol] => H+ [cytosol] + Potassium [periplasm]
   Genes: k141_1005_23 or k141_1343_71

51. Potassium transport in via proton symport (periplasm)
   H+ [periplasm] + Potassium [periplasm] => H+ [cytosol] + Potassium [cytosol]
   Genes: k141_1182_48 or k141_1254_23 or (k141_1182_48 and k141_1254_23)

52. Manganese (Mn+2) transport out via proton antiport (periplasm)
   H+ [periplasm] + Manganese [cytosol] => H+ [cytosol] + Manganese [periplasm]
   Genes: k141_701_25

53. Manganese transport in via permease (no H+)
   Manganese [periplasm] => Manganese [cytosol]
   Genes: k141_1074_18

54. Manganese Mn2 transport via ABC system periplasm, EC 3.6.3.35
   ATP [cytosol] + H2O [cytosol] + Manganese [periplasm] => ADP [cytosol] + H+ [cytosol] + Manganese [cytosol] + Phosphate [cytosol]
   Genes: k141_1133_36 or (k141_1133_36 and k141_1254_26) or (k141_1254_26 and k141_701_172)

55. Nickle (Ni+2) ABC transporter (periplasm), EC 3.6.3.24
   ATP [cytosol] + H2O [cytosol] + Nickel [cytosol] => ADP [cytosol] + H+ [cytosol] + Nickel [periplasm] + Phosphate [cytosol]
   Genes: k141_1133_65 or k141_1302_9

56. Nickel (+2) transport in via permease (no H+)
   Nickel [periplasm] => Nickel [cytosol]
   Genes: k141_701_77

57. Nickle (Ni+2) transport out via proton antiport (periplasm)
   H+ [periplasm] + Nickel [cytosol] => H+ [cytosol] + Nickel [periplasm]
   Genes: k141_701_25

58. Nickel transport via ABC system (uptake, periplasm), EC 3.6.3.24
   ATP [cytosol] + H2O [cytosol] + Nickel [periplasm] => ADP [cytosol] + H+ [cytosol] + Nickel [cytosol] + Phosphate [cytosol]
   Genes: k141_1131_40 or k141_1231_36 or k141_388_18 or k141_450_31

59. Zinc (Zn+2) ABC transporter, efflux (periplasm), EC 3.6.3.5
   ATP [cytosol] + H2O [cytosol] + Zinc [cytosol] => ADP [cytosol] + H+ [cytosol] + Phosphate [cytosol] + Zinc [periplasm]
   Genes: k141_1011_1 or k141_1133_65 or k141_1302_9

60. Zinc transport in via permease (no H+)
   Zinc [periplasm] => Zinc [cytosol]
   Genes: k141_1074_18

61. Zinc (Zn+2) transport out via proton antiport (periplasm)
   H+ [periplasm] + Zinc [cytosol] => H+ [cytosol] + Zinc [periplasm]
   Genes: k141_701_25

62. Zinc (Zn+2) transport via ABC system (periplasm), EC 3.6.3.5
   ATP [cytosol] + H2O [cytosol] + Zinc [periplasm] => ADP [cytosol] + H+ [cytosol] + Phosphate [cytosol] + Zinc [cytosol]
   Genes: k141_1133_36 or (k141_1133_36 and k141_1254_26)